SRR9221964.asm1 (Gibbons-Lab/2021_microbiome_course_data): Inorganic Ion Transport and Metabolism
Organism: an organism or community that the file does not name
56 reactions and 74 genes.
The model file names no subsystems; reactions are grouped by the subsystem or pathway that their identifiers have in BiGG, VMH, KEGG or MetaCyc, so a group may be only a fragment of its pathway.

reaction | equation | compartment | EC | gene rule | PMID
CA2t3pp: Calcium (Ca+2) transport out via proton antiport (periplasm) | Calcium [cytosol] + H+ [periplasm] → Calcium [periplasm] + H+ [cytosol] | several | - | k141_1990_61 | -
CAt6pp: Calcium / sodium antiporter (1:1) | Calcium [cytosol] + Sodium [periplasm] ⇌ Calcium [periplasm] + Sodium [cytosol] | several | - | k141_1326_14 | -
CU2abcpp: Copper (Cu+2) ABC transporter (periplasm) | ATP [cytosol] + Copper [cytosol] + H2O [cytosol] → ADP [cytosol] + Copper [periplasm] + H+ [cytosol] + Phosphate [cytosol] | several | 3.6.3.4 | k141_1105_106 or k141_1105_89 | -
DHBSZ3FEtonex: 23dhbsz3  Fe III import | 2-3-dihydroxybenzoylserine trimer-Fe-III [extracellular space] + H+ [periplasm] → 2-3-dihydroxybenzoylserine trimer-Fe-III [periplasm] + H+ [cytosol] | several | - | k141_4_2 or (k141_1723_1 and k141_4_2) | -
DHBSZ3FEabcpp: 23dhbsz3 Fe III transport via ABC system periplasm | ATP [cytosol] + 2-3-dihydroxybenzoylserine trimer-Fe-III [periplasm] + H2O [cytosol] → ADP [cytosol] + 2-3-dihydroxybenzoylserine trimer-Fe-III [cytosol] + H+ [cytosol] + Phosphate [cytosol] | several | - | k141_1105_49 and k141_1694_32 and k141_1694_34 and k141_1694_35 | -
FE3DHBZS3R: Fe(III)-(2,3-dihydroxybenzoylserine)3 reductase via NADPH | 2 2-3-dihydroxybenzoylserine trimer-Fe-III + NADPH → 2 2-3-dihydroxybenzoylserine trimer + 2 Fe2+ + 3 H+ + NADP+ | cytosol | - | - | -
DHBZS3H: 23DHBS polymer hydrolase | 2-3-dihydroxybenzoylserine trimer + H2O → 2-3-dihydroxybenzoylserine dimer + 2,3-dihydroxybenzoylserine + H+ | cytosol | - | - | -
DHBZS2H: 23DHBS polymer hydrolase | 2-3-dihydroxybenzoylserine dimer + H2O → 2 2,3-dihydroxybenzoylserine + H+ | cytosol | - | - | -
FE2abcpp: Iron (II) transport via ABC system (periplasm) | ATP [cytosol] + Fe2+ [periplasm] + H2O [cytosol] → ADP [cytosol] + Fe2+ [cytosol] + H+ [cytosol] + Phosphate [cytosol] | several | - | k141_1148_29 or k141_1326_76 or k141_1803_201 | -
FE3DCITabcpp: Iron transport from ferric-dicitrate via ABC system (periplasm) | ATP [cytosol] + Fe(III)dicitrate [periplasm] + H2O [cytosol] → ADP [cytosol] + 2 Citrate [cytosol] + Iron (Fe3+) [cytosol] + H+ [cytosol] + Phosphate [cytosol] | several | - | k141_1694_32 or (k141_1105_10 and k141_1105_11) or (k141_1875_10 and k141_1875_11) or (k141_1875_11 and k141_1875_9) or (k141_1105_48 and k141_1105_49 and k141_1694_34) | -
FEENTERabcpp: Fe-enterobactin transport via ABC system (periplasm) | ATP [cytosol] + Fe-enterobactin [periplasm] + H2O [cytosol] → ADP [cytosol] + Fe-enterobactin [cytosol] + H+ [cytosol] + Phosphate [cytosol] | several | 3.6.3.34 | (k141_1694_32 and k141_1694_33 and k141_1694_34) or (k141_1105_49 and k141_1694_32 and k141_1694_34 and k141_1694_35) or (k141_1694_32 and k141_1694_33 and k141_1694_34 and k141_1694_35) | -
FEENTERR3: Fe-enterobactin reduction (Fe(III)-unloading) | 2 Fe-enterobactin + Reduced riboflavin → 2 Enterochelin + 2 Fe2+ + 2 H+ + Riboflavin C17H20N4O6 | cytosol | - | - | -
FEENTERtex: Enterochelin transport (secretion periplasm) | Enterochelin [periplasm] + H+ [periplasm] → Enterochelin [extracellular space] + H+ [cytosol] | several | - | - | -
FEROpp: Ferroxidase | 4 Fe2+ + 4 H+ + O2 → 4 Iron (Fe3+) + 2 H2O | periplasm | 1.16.3.1 | - | -
FE3abcpp: Iron (III) transport via ABC system (periplasm to cytoplasm) | ATP [cytosol] + Iron (Fe3+) [periplasm] + H2O [cytosol] → ADP [cytosol] + Iron (Fe3+) [cytosol] + H+ [cytosol] + Phosphate [cytosol] | several | 3.6.3.30 | k141_72_24 or (k141_1478_3 and k141_1803_201) or (k141_1803_201 and k141_1844_69) | -
H2SO: Hydrogen sulfide oxidation | Hydrogen sulfide + 2 O2 → 2 H+ + Sulfate | cytosol | - | none (spontaneous) | -
HG2abcpp: Mercury (Hg+2) ABC transporter (periplasm) | ATP [cytosol] + H2O [cytosol] + Mercury charged 2 [cytosol] → ADP [cytosol] + H+ [cytosol] + Mercury charged 2 [periplasm] + Phosphate [cytosol] | several | - | k141_1105_106 | -
MG2tpp: Magnesium (+2) transport in via diffusion | Magnesium [periplasm] → Magnesium [cytosol] | several | - | k141_1803_152 | -
MG2uabcpp: Magnesium (Mg+2) ABC transporter (ubtake, periplasm) | ATP [cytosol] + H2O [cytosol] + Magnesium [periplasm] → ADP [cytosol] + H+ [cytosol] + Magnesium [cytosol] + Phosphate [cytosol] | several | 3.6.3.2 | k141_1698_7 or (k141_1105_5 and k141_1803_152) | -
NAt3pp: Sodium transport out via proton antiport (cytoplasm to periplasm) | H+ [periplasm] + Sodium [cytosol] → H+ [cytosol] + Sodium [periplasm] | several | - | k141_1803_40 or k141_1844_58 or k141_555_37 | -
NH4tpp: Ammonia reversible transport (periplasm) | Ammonium [periplasm] ⇌ Ammonium [cytosol] | several | - | k141_1098_27 or k141_602_2 (can also be spontaneous) | -
O2tpp: O2 transport via diffusion (periplasm) | O2 [periplasm] ⇌ O2 [cytosol] | several | - | none (spontaneous) | -
PItpp: Phosphate export via facillated diffusion (periplasm) | Phosphate [cytosol] → Phosphate [periplasm] | several | - | k141_1572_31 | -
PIuabcpp: Phosphate transport via ABC system (uptake, periplasm) | ATP [cytosol] + H2O [cytosol] + Phosphate [periplasm] → ADP [cytosol] + H+ [cytosol] + 2 Phosphate [cytosol] | several | 3.6.3.27 | (k141_1326_87 and k141_1326_88 and k141_1326_89) or (k141_1326_88 and k141_1326_89 and k141_944_1) or (k141_1326_86 and k141_1326_88 and k141_1326_89 and k141_944_1) | -
SALCHS4FEabcpp: Salmochelin S4 Fe III transport via ABC system periplasm | ATP [cytosol] + H2O [cytosol] + Salmochelin-S4-Fe-III [periplasm] → ADP [cytosol] + H+ [cytosol] + Phosphate [cytosol] + Salmochelin-S4-Fe-III [cytosol] | several | - | (k141_1105_49 and k141_1694_32 and k141_1694_34 and k141_1694_35) or (k141_1694_32 and k141_1694_33 and k141_1694_34 and k141_1694_35) | -
SALCHS4FER3: Salmochelin S4 Fe III reduction Fe III unloading | Reduced riboflavin + 2 Salmochelin-S4-Fe-III → 2 Fe2+ + 4 H+ + Riboflavin C17H20N4O6 + 2 Salmochelin-S4 | cytosol | - | - | -
SALCHS4tex: Salmochelin S4 transport secretion periplasm | H+ [periplasm] + Salmochelin-S4 [periplasm] → H+ [cytosol] + Salmochelin-S4 [extracellular space] | several | - | - | -
SELTt: Selenite transport via diffusion, cytosol | Selenite [extracellular space] ⇌ Selenite [cytosol] | several | - | - | -
SELabcpp: Selenatenate transport via ABC system (periplasm) | ATP [cytosol] + H2O [cytosol] + Selenate [periplasm] → ADP [cytosol] + H+ [cytosol] + Phosphate [cytosol] + Selenate [cytosol] | several | - | (k141_1257_44 and k141_223_2) or (k141_1326_69 and k141_141_3) or (k141_141_2 and k141_141_3) or (k141_1257_44 and k141_1478_3 and k141_1824_4) | -
SELR: Selenate reductase | Menaquinol 8 + Selenate → H2O + Menaquinone 8 + Selenite | cytosol | - | k141_418_2 or (k141_161_1 and k141_418_2) | -
SELtpp: Selenate transport via proton symport (periplasm) | 2 H+ [periplasm] + Selenate [periplasm] → 2 H+ [cytosol] + Selenate [cytosol] | several | - | k141_1257_44 and k141_1478_3 and k141_1824_4 | -
SLNTabcpp: Selenite ABC transporter (periplasm) | ATP [cytosol] + H2O [cytosol] + Selenite [periplasm] → ADP [cytosol] + H+ [cytosol] + Phosphate [cytosol] + Selenite [cytosol] | several | - | k141_1257_44 and k141_1478_3 and k141_1824_4 | -
SLNTtpp: Selenite transport via proton symport (periplasm) | H+ [periplasm] + Selenite [periplasm] → H+ [cytosol] + Selenite [cytosol] | several | - | k141_1257_44 and k141_1478_3 and k141_1824_4 | -
SO4t2pp: Sulfate transport in via proton symport (periplasm to cytoplasm) | H+ [periplasm] + Sulfate [periplasm] → H+ [cytosol] + Sulfate [cytosol] | several | - | k141_1484_54 | -
SULabcpp: Sulfate transport via ABC system (periplasm) | ATP [cytosol] + H2O [cytosol] + Sulfate [periplasm] → ADP [cytosol] + H+ [cytosol] + Phosphate [cytosol] + Sulfate [cytosol] | several | 3.6.3.25 | k141_223_2 or (k141_1257_44 and k141_1478_2) or (k141_1257_44 and k141_223_2) or (k141_1478_3 and k141_1824_4) or (k141_1257_44 and k141_1478_2 and k141_1478_3) or (k141_1257_44 and k141_1478_3 and k141_1824_4) | -
TSULabcpp: Thiosulfate transport via ABC system (periplasm) | ATP [cytosol] + H2O [cytosol] + Thiosulfate [periplasm] → ADP [cytosol] + H+ [cytosol] + Phosphate [cytosol] + Thiosulfate [cytosol] | several | 3.6.3.25 | k141_223_2 or (k141_1257_44 and k141_223_2) or (k141_1478_3 and k141_1824_4) or (k141_1257_44 and k141_1478_2 and k141_1478_3) or (k141_1257_44 and k141_1478_3 and k141_1824_4) | -
CD2abcpp: Cadmium (Cd+2) ABC transporter (periplasm) | ATP [cytosol] + Cadmium [cytosol] + H2O [cytosol] → ADP [cytosol] + Cadmium [periplasm] + H+ [cytosol] + Phosphate [cytosol] | several | 3.6.3.3, 3.6.3.46 | k141_1105_106 or k141_1234_1 | -
CD2tpp: Cadmium (+2) transport in via permease (no H+) | Cadmium [periplasm] → Cadmium [cytosol] | several | - | - | -
CD2t3pp: Cadmium (Cd+2) transport out via proton antiport (periplasm) | Cadmium [cytosol] + H+ [periplasm] → Cadmium [periplasm] + H+ [cytosol] | several | - | k141_1675_2 | -
CLt3_2pp: Chloride transport out via proton antiport (2:1) (periplasm) | 2 Chloride [cytosol] + H+ [periplasm] → 2 Chloride [periplasm] + H+ [cytosol] | several | - | k141_186_58 | -
CLtipp: Chloride ion transport in via diffusion (periplasm) | Chloride [periplasm] → Chloride [cytosol] | several | - | - | -
COBALT2abcpp: Cobalt (Co+2) ABC transporter (periplasm) | ATP [cytosol] + Co2+ [cytosol] + H2O [cytosol] → ADP [cytosol] + Co2+ [periplasm] + H+ [cytosol] + Phosphate [cytosol] | several | - | k141_1105_106 or (k141_1272_4 and k141_1272_6 and k141_49_2) | -
Cobalt2abcppI: Cobalt II transport via ABC system periplasm I | ATP [cytosol] + Co2+ [periplasm] + H2O [cytosol] → ADP [cytosol] + Co2+ [cytosol] + H+ [cytosol] + Phosphate [cytosol] | several | - | k141_1272_5 or (k141_1272_4 and k141_1272_6 and k141_49_2) | -
COBALT2t3pp: Cobalt (Co+2) transport out via proton antiport (periplasm) | Co2+ [cytosol] + H+ [periplasm] → Co2+ [periplasm] + H+ [cytosol] | several | - | k141_1675_2 | -
Kt2pp: Potassium transport in via proton symport (periplasm) | H+ [periplasm] + Potassium [periplasm] → H+ [cytosol] + Potassium [cytosol] | several | - | k141_1680_41 or k141_648_1 or (k141_148_6 and k141_648_1) | -
Kt3pp: Potassium transport out via proton antiport (periplasm) | H+ [periplasm] + Potassium [cytosol] → H+ [cytosol] + Potassium [periplasm] | several | - | k141_1697_1 or k141_1990_39 or k141_555_37 | -
MN2t3pp: Manganese (Mn+2) transport out via proton antiport (periplasm) | H+ [periplasm] + Manganese [cytosol] → H+ [cytosol] + Manganese [periplasm] | several | - | k141_1675_2 | -
MNabc_1: Manganese Mn2 transport via ABC system periplasm | ATP [cytosol] + H2O [cytosol] + Manganese [periplasm] → ADP [cytosol] + H+ [cytosol] + Manganese [cytosol] + Phosphate [cytosol] | several | 3.6.3.35 | k141_1257_60 or k141_1680_32 or k141_1803_201 or (k141_1680_29 and k141_1803_201) or (k141_1680_29 and k141_1990_20) or (k141_1680_31 and k141_1680_32 and k141_1680_33) | -
NI2abcpp: Nickle (Ni+2) ABC transporter (periplasm) | ATP [cytosol] + H2O [cytosol] + Nickel [cytosol] → ADP [cytosol] + H+ [cytosol] + Nickel [periplasm] + Phosphate [cytosol] | several | 3.6.3.24 | k141_1105_106 | -
NI2uabcpp: Nickel transport via ABC system (uptake, periplasm) | ATP [cytosol] + H2O [cytosol] + Nickel [periplasm] → ADP [cytosol] + H+ [cytosol] + Nickel [cytosol] + Phosphate [cytosol] | several | 3.6.3.24 | k141_1272_5 or k141_186_10 or (k141_186_12 and k141_98_20) or (k141_1223_1 and k141_98_20 and k141_98_21) or (k141_1223_1 and k141_98_21 and k141_98_22) or (k141_1272_4 and k141_1272_6 and k141_49_2) or (k141_1223_1 and k141_24_2 and k141_98_21 and k141_98_22) | -
NI2t3pp: Nickle (Ni+2) transport out via proton antiport (periplasm) | H+ [periplasm] + Nickel [cytosol] → H+ [cytosol] + Nickel [periplasm] | several | - | k141_1675_2 | -
NO2t2rpp: Nitrite transport in via proton symport, reversible (periplasm) | H+ [periplasm] + Nitrite [periplasm] → H+ [cytosol] + Nitrite [cytosol] | several | - | k141_441_1 | -
NO3t7pp: Nitrate transport in via nitrite antiport (periplasm) | Nitrite [cytosol] + Nitrate [periplasm] → Nitrite [periplasm] + Nitrate [cytosol] | several | - | k141_441_1 | -
ZN2abcpp: Zinc (Zn+2) ABC transporter, efflux (periplasm) | ATP [cytosol] + H2O [cytosol] + Zinc [cytosol] → ADP [cytosol] + H+ [cytosol] + Phosphate [cytosol] + Zinc [periplasm] | several | 3.6.3.5 | k141_1105_106 or k141_1234_1 | -
ZNabcpp: Zinc (Zn+2) transport via ABC system (periplasm) | ATP [cytosol] + H2O [cytosol] + Zinc [periplasm] → ADP [cytosol] + H+ [cytosol] + Phosphate [cytosol] + Zinc [cytosol] | several | 3.6.3.5 | k141_1257_60 or k141_1680_31 or (k141_1680_31 and k141_1680_32) or (k141_1680_31 and k141_636_2) or (k141_1680_33 and k141_636_2) or (k141_1680_31 and k141_1680_32 and k141_1680_33) | -
ZN2t3pp: Zinc (Zn+2) transport out via proton antiport (periplasm) | H+ [periplasm] + Zinc [cytosol] → H+ [cytosol] + Zinc [periplasm] | several | - | k141_1675_2 | -